Cardiolipin Biosynthesis CL(22:5(4Z,7Z,10Z,13Z,16Z)/18:1(9Z)/22:5(4Z,7Z,10Z,13Z,16Z)/18:2(9Z,12Z)) (SMP0080111, PW081127)

Organism: Bos taurus
Category: Metabolic

Description:
Cardiolipin (CL) is an important component of the inner mitochondrial membrane where it constitutes about 20% of the total lipid composition. It is essential for the optimal function of numerous enzymes that are involved in mitochondrial energy metabolism. (Wikipedia) Cardiolipin biosynthesis occurs mainly in the mitochondria, but there also exists an alternative synthesis route for CDP-diacylglycerol that takes place in the endoplasmic reticulum. This second route may supplement this pathway. All membrane-localized enzymes are coloured dark green in the image. First, dihydroxyacetone phosphate (or glycerone phosphate) from glycolysis is used by the cytosolic enzyme glycerol-3-phosphate dehydrogenase [NAD(+)] to synthesize sn-glycerol 3-phosphate. Second, the mitochondrial outer membrane enzyme glycerol-3-phosphate acyltransferase esterifies an acyl-group to the sn-1 position of sn-glycerol 3-phosphate to form 1-acyl-sn-glycerol 3-phosphate (lysophosphatidic acid or LPA). Third, the enzyme 1-acyl-sn-glycerol-3-phosphate acyltransferase converts LPA into phosphatidic acid (PA or 1,2-diacyl-sn-glycerol 3-phosphate) by esterifying an acyl-group to the sn-2 position of the glycerol backbone. PA is then transferred to the inner mitochondrial membrane to continue cardiolipin synthesis. Fourth, magnesium-dependent phosphatidate cytidylyltransferase catalyzes the conversion of PA into CDP-diacylglycerol. Fifth, CDP-diacylglycerol--glycerol-3-phosphate 3-phosphatidyltransferase synthesizes phosphatidylglycerophosphate (PGP). Sixth, phosphatidylglycerophosphatase and protein-tyrosine phosphatase dephosphorylates PGP to form phosphatidylglycerol (PG). Last, cardiolipin synthase catalyzes the synthesis of cardiolipin by transferring a phosphatidyl group from a second CDP-diacylglycerol to PG. It requires a divalent metal cation cofactor.

Proteins:
Glycerol-3-phosphate dehydrogenase [NAD(+)], cytoplasmic (GPD1, Q5EA88); Phosphatidate cytidylyltransferase 2 (CDS2, A0JNC1); Dihydroxyacetone phosphate acyltransferase (GNPAT, A4IF87); CDP-diacylglycerol--glycerol-3-phosphate 3-phosphatidyltransferase, mitochondrial (PGS1, Q2KJ28); CRLS1 protein (CRLS1, A5PJS7); Protein tyrosine phosphatase, mitochondrial 1 (PTPMT1, Q2NKZ7); 1-acyl-sn-glycerol-3-phosphate acyltransferase delta (AGPAT4, Q5E9R2)

Metabolites:
CDP-DG(22:5(4Z,7Z,10Z,13Z,16Z)/18:1(9Z)); CDP-DG(22:5(4Z,7Z,10Z,13Z,16Z)/18:2(9Z,12Z)); CL(22:5(4Z,7Z,10Z,13Z,16Z)/18:1(9Z)/22:5(4Z,7Z,10Z,13Z,16Z)/18:2(9Z,12Z)); Coenzyme A; Cytidine monophosphate; Cytidine triphosphate; Dihydroxyacetone phosphate; Glycerol 3-phosphate; Hydrogen Ion; LPA(22:5(4Z,7Z,10Z,13Z,16Z)/0:0); NAD; NADH; Oleoyl-CoA; Osbondoyl-CoA; PA(22:5(4Z,7Z,10Z,13Z,16Z)/18:1(9Z)); PG(22:5(4Z,7Z,10Z,13Z,16Z)/18:1(9Z)); PGP(22:5(4Z,7Z,10Z,13Z,16Z)/18:1(9Z)); Phosphate; Pyrophosphate; Water

Steps:
1. NADH + Dihydroxyacetone phosphate + Hydrogen Ion => NAD + Glycerol 3-phosphate; catalyst: Glycerol-3-phosphate dehydrogenase [NAD(+)], cytoplasmic (GPD1)
2. Osbondoyl-CoA + Glycerol 3-phosphate => Coenzyme A + LPA(22:5(4Z,7Z,10Z,13Z,16Z)/0:0); catalyst: Dihydroxyacetone phosphate acyltransferase (GNPAT)
3. Oleoyl-CoA + LPA(22:5(4Z,7Z,10Z,13Z,16Z)/0:0) => Coenzyme A + PA(22:5(4Z,7Z,10Z,13Z,16Z)/18:1(9Z)); catalyst: 1-acyl-sn-glycerol-3-phosphate acyltransferase delta (AGPAT4)
4. Transport: PA(22:5(4Z,7Z,10Z,13Z,16Z)/18:1(9Z)) [Mitochondrial Outer Membrane] => PA(22:5(4Z,7Z,10Z,13Z,16Z)/18:1(9Z)) [Mitochondrial Inner Membrane]
5. PA(22:5(4Z,7Z,10Z,13Z,16Z)/18:1(9Z)) + Cytidine triphosphate => CDP-DG(22:5(4Z,7Z,10Z,13Z,16Z)/18:1(9Z)) + Pyrophosphate; catalyst: Phosphatidate cytidylyltransferase 2 (CDS2); EC 2.7.7.41
6. CDP-DG(22:5(4Z,7Z,10Z,13Z,16Z)/18:1(9Z)) + Glycerol 3-phosphate => Cytidine monophosphate + PGP(22:5(4Z,7Z,10Z,13Z,16Z)/18:1(9Z)); catalyst: CDP-diacylglycerol--glycerol-3-phosphate 3-phosphatidyltransferase, mitochondrial (PGS1); EC 2.7.8.5
7. Water + PGP(22:5(4Z,7Z,10Z,13Z,16Z)/18:1(9Z)) => PG(22:5(4Z,7Z,10Z,13Z,16Z)/18:1(9Z)) + Phosphate; catalyst: Protein tyrosine phosphatase, mitochondrial 1 (PTPMT1)
8. CDP-DG(22:5(4Z,7Z,10Z,13Z,16Z)/18:2(9Z,12Z)) + PG(22:5(4Z,7Z,10Z,13Z,16Z)/18:1(9Z)) => Cytidine monophosphate + CL(22:5(4Z,7Z,10Z,13Z,16Z)/18:1(9Z)/22:5(4Z,7Z,10Z,13Z,16Z)/18:2(9Z,12Z)); catalyst: CRLS1 protein (CRLS1)

Linked pathways:
Glycolysis via Dihydroxyacetone phosphate